Pyruvate metabolism in Enterococcus faecium E1392
Subsystem of AGORA2 Enterococcus faecium E1392, a genome-scale metabolic model of Enterococcus faecium E1392, version 2.01. It holds 18 reactions and 20 genes.

reaction | equation | compartment | EC | gene rule | PMID
acetaldehyde dehydrogenase (acetylating) | Acetaldehyde + CoA + NAD+ ⇌ Acetyl-CoA + H+ + NADH | cytosol | 1.2.1.10 | OI1_RS14360 | -
Acetyl-CoA:carbon-dioxide ligase (ADP-forming) | Acetyl-CoA + Carboxybiotin-carboxyl-carrier protein → Holocarboxylase (biotin covalent bound to Lys residue of apoC) + Malonyl-CoA | cytosol | 6.4.1.2 | OI1_RS22030 and OI1_RS22035 | -
Pyruvate-flavodoxin oxidoreductase (EC 1.2.7.-) | Acetyl-CoA + CO2 + Reduced ferredoxin ⇌ CoA + Oxidized ferredoxin + H+ + Pyruvate | cytosol | 1.2.7.1 | OI1_RS09990 | -
D-Lactate Dehydrogenase | D-lactate + NAD+ ⇌ H+ + NADH + Pyruvate | cytosol | 1.1.1.28 | OI1_RS07880 | -
pyruvate formate lyase | CoA + Pyruvate → Acetyl-CoA + Formate | cytosol | 2.3.1.54 | OI1_RS07730 or (OI1_RS21390 or OI1_RS07735) | -
phosphotransacetylase | Acetyl-CoA + phosphate ⇌ Acetyl phosphate + CoA | cytosol | 2.3.1.8 | OI1_RS16685 | -
acetate kinase | Acetate + ATP ⇌ Acetyl phosphate + ADP | cytosol | 2.7.2.1 | OI1_RS20145 | -
pyruvate oxidase | H+ + O2 + phosphate + Pyruvate → Acetyl phosphate + CO2 + Hydrogen peroxide | cytosol | 1.2.3.3 | OI1_RS15370 | -
alcohol dehydrogenase (glycerol) | D-Glyceraldehyde + H+ + NADH ⇌ Glycerol + NAD+ | cytosol | 1.1.1.1 | OI1_RS14360 or OI1_RS19355 | -
Dihydroxyacetone phosphotransferase | glycerone + Phosphoenolpyruvate → Dihydroxyacetone phosphate + Pyruvate | cytosol | 2.7.1.121 | OI1_RS13670 or OI1_RS13670 or OI1_RS13660 or OI1_RS13665 | -
Methylglyoxal Synthase | Dihydroxyacetone phosphate → methylglyoxal + phosphate | cytosol | 4.2.3.3 | OI1_RS19220 | -
Lactoylglutathione Lyase | Reduced glutathione + methylglyoxal → (R)-S-lactoylglutathionate(1-) | cytosol | 4.4.1.5 | OI1_RS11980 | -
Hydroxyacylglutathione Hydrolase | H2O + (R)-S-lactoylglutathionate(1-) → Reduced glutathione + H+ + D-lactate | cytosol | 3.1.2.6 | OI1_RS08245 | -
D-Lactate dehydrogenase irreversible | 2 Ferricytochrome c + D-lactate → 2 Ferrocytochrome C + 2 H+ + Pyruvate | cytosol | 1.1.2.4, 1.1.2.5 | OI1_RS07880 | -
D-lactate dehydrogenase | D-lactate + Ubiquinone-8 → Pyruvate + Ubiquinol-8 | cytosol | 1.1.2.4 | OI1_RS07880 | -
L-Lactate dehydrogenase, irreversible | 2 Ferricytochrome c + L-lactate → 2 Ferrocytochrome C + 2 H+ + Pyruvate | cytosol | - | OI1_RS17970 or OI1_RS08835 | -
L-Lactate dehydrogenase (ubiquinone) | L-lactate + Ubiquinone-8 → Pyruvate + Ubiquinol-8 | cytosol | 1.1.2.3 | OI1_RS08835 or OI1_RS17970 | -
L-Lactate dehydrogenase (menaquinone) | L-lactate + Menaquinone 8 → Menaquinol 8 + Pyruvate | cytosol | 1.1.2.3 | OI1_RS08835 or OI1_RS17970 | -